# phospholipid biosynthesis (CL(17:0cycw7c/18:1(9Z)/19:0cycv8c/17:0cycw7c)) (PW001474)

Organism: Escherichia coli K-12 MG1655
Source: ECMDB

## Proteins
1-acyl-sn-glycerol-3-phosphate acyltransferase (plsC, b3018, P26647); Acyl carrier protein (acpP, b1094, P0A6A8); CDP-diacylglycerol--glycerol-3-phosphate 3-phosphatidyltransferase (pgsA, b1912, P0ABF8); CDP-diacylglycerol--serine O-phosphatidyltransferase (pssA, b2585, P23830); Cardiolipin synthase C (clsC, b1046, P75919); Glycerol-3-phosphate acyltransferase (plsB, b4041, P0A7A7); Glycerol-3-phosphate dehydrogenase [NAD(P)+] (gpsA, b3608, P0A6S7); Phosphatidate cytidylyltransferase (cdsA, b0175, P0ABG1)

## Metabolites
CDP-DG(19:1(9Z)/18:1(9Z)); CL(17:0cycw7c/18:1(9Z)/19:0cycv8c/17:0cycw7c); Coenzyme A; Cytidine monophosphate; Cytidine triphosphate; DG(19:1(9Z)/18:1(9Z)/0:0); Dihydroxyacetone phosphate; Ethanolamine; Glycerol 3-phosphate; Hydrogen ion; L-Serine; LPA(18:1(9Z)/0:0); NADP; NADPH; Octadecenoyl-CoA (N-C18:1CoA); PE(17:0cycw7c/17:0cycw7c); PG(18:1(9Z)/19:iso); PGP(18:1(9Z)/18:1(9Z)); PS(19:iso/18:1(9Z)); Pyrophosphate; Stearoyl-CoA

## Reactions of these enzymes among the pathway's metabolites
1. Dihydroxyacetone phosphate + Hydrogen Ion + NADPH => NADP + Glycerol 3-phosphate; enzyme: Glycerol-3-phosphate dehydrogenase [NAD(P)+] (gpsA)
2. DG(19:1(9Z)/18:1(9Z)/0:0) + Hydrogen Ion + Cytidine triphosphate => Pyrophosphate + CDP-DG(19:1(9Z)/18:1(9Z)); enzyme: Phosphatidate cytidylyltransferase (cdsA)
3. CDP-DG(19:1(9Z)/18:1(9Z)) + Glycerol 3-phosphate => Hydrogen Ion + Cytidine monophosphate + PGP(18:1(9Z)/18:1(9Z)); enzyme: CDP-diacylglycerol--glycerol-3-phosphate 3-phosphatidyltransferase (pgsA)